Valine, leucine and isoleucine degradation - Yersinia pseudotuberculosis MD67
KEGG pathway ypu00280
Organism: Yersinia pseudotuberculosis MD67 (Prokaryotes > Bacteria > Enterobacteria > Yersinia)
Derived from the reference map by orthology, which does not show that the pathway is active here.
Class: Metabolism > Amino acid metabolism

Reactions
  L-Leucine <=> 4-Methyl-2-oxopentanoate. L-Leucine + 2-Oxoglutarate <=> 4-Methyl-2-oxopentanoate + L-Glutamate (R01090, EC 2.6.1.42). Catalysed by branched-chain amino acid aminotransferase: ilvE (BZ21_3485).
  Enzyme N6-(dihydrolipoyl)lysine => Enzyme N6-(lipoyl)lysine. Enzyme N6-(dihydrolipoyl)lysine + NAD+ <=> Enzyme N6-(lipoyl)lysine + NADH + H+ (R07618, EC 1.8.1.4). Catalysed by dihydrolipoyl dehydrogenase: BZ21_3460, lpdA (BZ21_4099).
  2-Methylbut-2-enoyl-CoA => (2S,3S)-3-Hydroxy-2-methylbutanoyl-CoA. (2S,3S)-3-Hydroxy-2-methylbutanoyl-CoA <=> 2-Methylbut-2-enoyl-CoA + H2O (R04204, EC 4.2.1.17). Catalysed by 3-hydroxyacyl-CoA dehydrogenase / enoyl-CoA hydratase / 3-hydroxybutyryl-CoA epimerase: fadJ (BZ21_1932); 3-hydroxyacyl-CoA dehydrogenase / enoyl-CoA hydratase / 3-hydroxybutyryl-CoA epimerase / enoyl-CoA isomerase: fadB (BZ21_3624).
  (2S,3S)-3-Hydroxy-2-methylbutanoyl-CoA <=> 2-Methylacetoacetyl-CoA. (2S,3S)-3-Hydroxy-2-methylbutanoyl-CoA + NAD+ <=> 2-Methylacetoacetyl-CoA + NADH + H+ (R04203, EC 1.1.1.35). Catalysed by 3-hydroxyacyl-CoA dehydrogenase / enoyl-CoA hydratase / 3-hydroxybutyryl-CoA epimerase: fadJ; 3-hydroxyacyl-CoA dehydrogenase / enoyl-CoA hydratase / 3-hydroxybutyryl-CoA epimerase / enoyl-CoA isomerase: fadB.
  2-Methylacetoacetyl-CoA => Propanoyl-CoA + Acetyl-CoA. Propanoyl-CoA + Acetyl-CoA <=> CoA + 2-Methylacetoacetyl-CoA (R00927, EC 2.3.1.16). Catalysed by acetyl-CoA acyltransferase: fadI (BZ21_1933), fadA (BZ21_3623).
  Acetyl-CoA <=> Acetoacetyl-CoA. 2 Acetyl-CoA <=> CoA + Acetoacetyl-CoA (R00238, EC 2.3.1.16). Catalysed by acetyl-CoA acyltransferase: fadI, fadA.
  Acetyl-CoA + Acetoacetyl-CoA => (S)-3-Hydroxy-3-methylglutaryl-CoA. (S)-3-Hydroxy-3-methylglutaryl-CoA + CoA <=> Acetyl-CoA + H2O + Acetoacetyl-CoA (R01978, EC 2.3.3.10). Catalysed by hydroxymethylglutaryl-CoA synthase: BZ21_811.
  2-Methylprop-2-enoyl-CoA => (S)-3-Hydroxyisobutyryl-CoA. 2-Methylprop-2-enoyl-CoA + H2O <=> (S)-3-Hydroxyisobutyryl-CoA (R04224, EC 4.2.1.17). Catalysed by 3-hydroxyacyl-CoA dehydrogenase / enoyl-CoA hydratase / 3-hydroxybutyryl-CoA epimerase: fadJ; 3-hydroxyacyl-CoA dehydrogenase / enoyl-CoA hydratase / 3-hydroxybutyryl-CoA epimerase / enoyl-CoA isomerase: fadB.
  3-Methylcrotonyl-CoA <=> 3-Hydroxyisovaleryl-CoA. 3-Hydroxyisovaleryl-CoA <=> 3-Methylcrotonyl-CoA + H2O (R04137, EC 4.2.1.17). Catalysed by 3-hydroxyacyl-CoA dehydrogenase / enoyl-CoA hydratase / 3-hydroxybutyryl-CoA epimerase: fadJ; 3-hydroxyacyl-CoA dehydrogenase / enoyl-CoA hydratase / 3-hydroxybutyryl-CoA epimerase / enoyl-CoA isomerase: fadB.
  L-Valine <=> 3-Methyl-2-oxobutanoic acid. L-Valine + 2-Oxoglutarate <=> 3-Methyl-2-oxobutanoic acid + L-Glutamate (R01214, EC 2.6.1.42). Catalysed by branched-chain amino acid aminotransferase: ilvE.
  2-Methyl-3-oxopropanoate => Propanoyl-CoA. 2-Methyl-3-oxopropanoate + CoA + NAD+ <=> Propanoyl-CoA + CO2 + NADH + H+ (R00922, EC 1.2.1.27). Catalysed by malonate-semialdehyde dehydrogenase (acetylating) / methylmalonate-semialdehyde dehydrogenase: mmsA (BZ21_321).
  L-Isoleucine <=> (S)-3-Methyl-2-oxopentanoic acid. L-Isoleucine + 2-Oxoglutarate <=> (S)-3-Methyl-2-oxopentanoic acid + L-Glutamate (R02199, EC 2.6.1.42). Catalysed by branched-chain amino acid aminotransferase: ilvE.
